One subsystem of AGORA2 Streptococcus cristatus LRIIBV4, a genome-scale metabolic model of Streptococcus cristatus LRIIBV4, version 2.01: 8 reactions and 7 genes.

1. 5aizc decarboxylase, EC 4.1.1.21
   5-amino-1-(5-phospho-D-ribosyl)imidazole-4-carboxylate + H+ -> 5-amino-1-(5-phospho-D-ribosyl)imidazole + CO2  (cytosol)
   Genes: (ADF95_RS03355 and ADF95_RS03360) or ADF95_RS03360 or ADF95_RS03355

2. 5-Nucleotidase (IMP), EC 3.1.3.5, 3.1.3.99
   H2O + IMP -> Inosine + phosphate  (cytosol)
   Genes: ADF95_RS09080

3. Purine-Nucleoside Phosphorylase (Inosine), EC 2.4.2.1, 2.4.2.15
   Inosine + phosphate <-> Hypoxanthine + alpha-D-Ribose 1-phosphate  (cytosol)
   Genes: ADF95_RS09160 or ADF95_RS09170

4. Purine-Nucleoside Phosphorylase (Deoxyinosine), EC 2.4.2.1, 2.4.2.4
   Deoxyinosine + phosphate <-> 2-Deoxy-D-ribose 1-phosphate + Hypoxanthine  (cytosol)
   Genes: ADF95_RS09160 or ADF95_RS09170

5. Purine-Nucleoside Phosphorylase (Deoxyadenosine), EC 2.4.2.1
   2-deoxyadenosine + phosphate <-> 2-Deoxy-D-ribose 1-phosphate + Adenine  (cytosol)
   Genes: ADF95_RS09160 or ADF95_RS09170

6. Purine-Nucleoside Phosphorylase (Deoxyguanosine), EC 2.4.2.1, 2.4.2.4
   Deoxyguanosine + phosphate <-> 2-Deoxy-D-ribose 1-phosphate + Guanine  (cytosol)
   Genes: ADF95_RS09160 or ADF95_RS09170

7. Purine-Nucleoside Phosphorylase (Guanosine), EC 2.4.2.1, 2.4.2.15
   Guanosine + phosphate <-> Guanine + alpha-D-Ribose 1-phosphate  (cytosol)
   Genes: ADF95_RS09160 or ADF95_RS09170

8. xanthine phosphoribosyltransferase, EC 2.4.2.22, 2.4.2.8
   5-Phospho-alpha-D-ribose 1-diphosphate + Xanthine -> Diphosphate + Xanthosine 5-phosphate  (cytosol)
   Genes: ADF95_RS05300 or ADF95_RS03880

Subsystem: Purine catabolism